One subsystem of reduced_model_S18 (LewisLabUCSD/iCHO3K), a genome-scale metabolic model of an organism or community that the file does not name: 1287 reactions and 130 genes (part 6 of 7).

955. fatty-acid--CoA ligase (butanoate), mitochondrial, EC 6.2.1.2
   CoA + atp c10h12n5o13p3 + butyrate (n-c4:0) => amp c10h12n5o7p + diphosphate + butanoyl-coa  (mitochondrion)
   Genes: Acss3 or LOC100767739 or LOC100767354 or Acsm3

956. Beta oxidation of long chain fatty acid (odd chain)
   h2o + CoA + NAD+ + FAD + c13:0 fatty acyl-coa => acetyl-coa + H+ + NADH + FADH2 + c11:0 fatty acyl-coa  (mitochondrion)
   Genes: (Acadl or Acadm) and (Echs1 or Hadh) and Hadha and (Acaa2 or Hadhb)

957. Beta oxidation of long chain fatty acid (odd chain)
   h2o + CoA + NAD+ + FAD + c11:0 fatty acyl-coa => acetyl-coa + H+ + NADH + FADH2 + c9:0 fatty acyl-coa  (mitochondrion)
   Genes: (Acadl or Acadm) and (Echs1 or Hadh or Hadha) and (Acaa2 or Hadhb)

958. Beta oxidation of long chain fatty acid (odd chain)
   h2o + CoA + NAD+ + FAD + c9:0 fatty acyl-coa => acetyl-coa + H+ + NADH + FADH2 + c7:0 fatty acyl-coa  (mitochondrion)
   Genes: Acadm and Echs1 and Hadh and Acaa2

959. Beta oxidation of long chain fatty acid (odd chain)
   h2o + CoA + NAD+ + FAD + c7:0 fatty acyl-coa => acetyl-coa + H+ + NADH + FADH2 + c5:0 fatty acyl-coa  (mitochondrion)
   Genes: Acadm and Echs1 and Hadh and Acaa2

960. Beta oxidation of long chain fatty acid (odd chain)
   h2o + CoA + NAD+ + FAD + c5:0 fatty acyl-coa => acetyl-coa + H+ + NADH + FADH2 + propanoyl-coa  (mitochondrion)
   Genes: (Acads or Acadm or Acadsb or Acadl) and Hadha and Hadhb

961. Fatty Acid Activation (C16Dc), Endoplasmatic Reticulum
   CoA + atp c10h12n5o13p3 + hexadecanediocacid => amp c10h12n5o7p + diphosphate + hexadecanedioyl coenzyme a  (endoplasmic reticulum)
   Genes: Acsl5

962. Transport of Hexadecanedioyl Coa
   hexadecanedioyl coenzyme a [endoplasmic reticulum] => hexadecanedioyl coenzyme a [peroxisome]
   Genes: Dbi

963. Fatty Acid Beta Oxidation (C16Dc->C14Dc), Peroxisomal
   h2o + o2 + CoA + NAD+ + hexadecanedioyl coenzyme a => hydrogen peroxide + H+ + acetyl-coa + NADH + tetradecanedioyl coenzyme a  (peroxisome)
   Genes: Acox1 and Ehhadh and Hsd17b4 and LOC100754813

964. Fatty Acid Beta Oxidation (C14Dc->C12Dc), Peroxisomal
   h2o + o2 + CoA + NAD+ + tetradecanedioyl coenzyme a => hydrogen peroxide + H+ + acetyl-coa + NADH + dodecanedioyl coenzyme a  (peroxisome)
   Genes: Acox1 and Ehhadh and Hsd17b4 and LOC100754813

965. Fatty Acid Beta Oxidation (C12Dc->C10Dc), Peroxisomal
   h2o + o2 + CoA + NAD+ + dodecanedioyl coenzyme a => hydrogen peroxide + H+ + acetyl-coa + NADH + sebacoyl coenzyme a  (peroxisome)
   Genes: Acox1 and Ehhadh and Hsd17b4 and LOC100754813

966. Fatty Acid Beta Oxidation (C10Dc->C8Dc)
   h2o + o2 + CoA + NAD+ + sebacoyl coenzyme a => hydrogen peroxide + H+ + acetyl-coa + NADH + suberyl-coa; octadioyl-coa  (peroxisome)
   Genes: Acox1 and Ehhadh and Hsd17b4 and LOC100754813

967. Fatty Acid Beta Oxidation (C8Dc->C6Dc), Peroxisomal
   h2o + o2 + CoA + NAD+ + suberyl-coa; octadioyl-coa => hydrogen peroxide + H+ + acetyl-coa + NADH + adipoyl-coa; 5-carboxypentanoyl-coa  (peroxisome)
   Genes: Acox1 and Ehhadh and Hsd17b4 and LOC100754813

968. Fatty Acid Beta Oxidation (C6Dc->C4Dc), Peroxisomal
   h2o + o2 + CoA + NAD+ + adipoyl-coa; 5-carboxypentanoyl-coa => hydrogen peroxide + H+ + acetyl-coa + NADH + succinyl-coa  (peroxisome)
   Genes: Acox1 and Ehhadh and Hsd17b4 and LOC100754813

969. Fatty Acid Omega Oxidation (W-Ohc16->C16Dc)
   h2o + 2 NAD+ + omega hydroxy hexadecanoate (n-c16:0) => 2 H+ + 2 NADH + hexadecanediocacid  (cytosol)
   Genes: (Adh5 and LOC100757658) or Adh7

970. formyl coa hydrolase, EC 3.1.2.10
   h2o + formyl-coa(4-) => H+ + formate + CoA  (cytosol)

971. Carboxylic Acid:Coa Ligase (AMP-Forming)
   atp c10h12n5o13p3 + CoA + butyrate (n-c4:0) <=> amp c10h12n5o7p + diphosphate + butanoyl-coa  (cytosol)
   Genes: Acsm3 or LOC100767739 or LOC100755162

972. Prostaglandin-Endoperoxide Synthase
   H+ + nadph(-4) + 2 o2 + 5,8,11,14,17-eicosapentenoic acid => h2o + nadp(-3) + pgh3  (nucleus)
   Genes: Ptgs2 or Ptgs1 or Tbcb

973. Long-Chain-Fatty-Acid Coenzyme A Ligase
   CoA + dodecanoic acid + atp c10h12n5o13p3 <=> amp c10h12n5o7p + lauroyl coenzyme a + diphosphate  (endoplasmic reticulum)
   Genes: Acsl4 or Acsbg1 or Acsl3 or Acsbg2 or Slc27a2 or Acsl1 or Acsl6 or Acsl5

974. Long-Chain-Fatty-Acid Coenzyme A Ligase
   CoA + tridecanoic acid + atp c10h12n5o13p3 <=> amp c10h12n5o7p + tridecanoyl coenzyme a + diphosphate  (endoplasmic reticulum)
   Genes: Acsl4 or Acsbg1 or Acsl3 or Acsbg2 or Slc27a2 or Acsl1 or Acsl6 or Acsl5

975. Long-Chain-Fatty-Acid Coenzyme A Ligase
   CoA + tetradecanoic acid + atp c10h12n5o13p3 <=> amp c10h12n5o7p + myristoyl coenzyme a + diphosphate  (endoplasmic reticulum)
   Genes: Acsl4 or Acsbg1 or Acsl3 or Acsbg2 or Slc27a2 or Acsl1 or Acsl6 or Acsl5

976. Long-Chain-Fatty-Acid Coenzyme A Ligase
   CoA + 5z-tetradecenoic acid + atp c10h12n5o13p3 <=> amp c10h12n5o7p + (5Z)-tetradecenoyl-CoA(4-) + diphosphate  (endoplasmic reticulum)
   Genes: Acsl4 or Acsbg1 or Acsl3 or Acsbg2 or Slc27a2 or Acsl1 or Acsl6 or Acsl5

977. Long-Chain-Fatty-Acid Coenzyme A Ligase
   CoA + 9e-tetradecenoic acid (n-c14:1) + atp c10h12n5o13p3 <=> amp c10h12n5o7p + 9e-tetradecenoyl coenzyme a + diphosphate  (endoplasmic reticulum)
   Genes: Acsl4 or Acsbg1 or Acsl3 or Acsbg2 or Slc27a2 or Acsl1 or Acsl6 or Acsl5

978. Long-Chain-Fatty-Acid Coenzyme A Ligase
   CoA + 7z-tetradecenoic acid + atp c10h12n5o13p3 <=> amp c10h12n5o7p + cis-7-tetradecenoyl-CoA + diphosphate  (endoplasmic reticulum)
   Genes: Acsl4 or Acsbg1 or Acsl3 or Acsbg2 or Slc27a2 or Acsl1 or Acsl6 or Acsl5

979. Long-Chain-Fatty-Acid Coenzyme A Ligase
   CoA + pentadecanoic acid + atp c10h12n5o13p3 <=> amp c10h12n5o7p + pentadecanoyl coenzyme a + diphosphate  (endoplasmic reticulum)
   Genes: Acsl4 or Acsbg1 or Acsl3 or Acsbg2 or Slc27a2 or Acsl1 or Acsl6 or Acsl5

980. Long-Chain-Fatty-Acid Coenzyme A Ligase
   CoA + 7z-hexadecenoic acid + atp c10h12n5o13p3 <=> amp c10h12n5o7p + 7z-hexadecenoyl coenzyme a + diphosphate  (endoplasmic reticulum)
   Genes: Acsl4 or Acsbg1 or Acsl3 or Acsbg2 or Slc27a2 or Acsl1 or Acsl6 or Acsl5

981. Long-Chain-Fatty-Acid Coenzyme A Ligase
   CoA + margaric acid + atp c10h12n5o13p3 <=> amp c10h12n5o7p + heptadecanoyl coenzyme a + diphosphate  (endoplasmic reticulum)
   Genes: Acsl4 or Acsbg1 or Acsl3 or Acsbg2 or Slc27a2 or Acsl1 or Acsl6 or Acsl5

982. Long-Chain-Fatty-Acid Coenzyme A Ligase
   CoA + 10z-heptadecenoic acid + atp c10h12n5o13p3 <=> amp c10h12n5o7p + 10z-heptadecenoyl coenzyme a + diphosphate  (endoplasmic reticulum)
   Genes: Acsl4 or Acsbg1 or Acsl3 or Acsbg2 or Slc27a2 or Acsl1 or Acsl6 or Acsl5

983. Long-Chain-Fatty-Acid Coenzyme A Ligase
   CoA + 9z-heptadecenoic acid + atp c10h12n5o13p3 <=> amp c10h12n5o7p + 9z-heptadecenoyl coenzyme a + diphosphate  (endoplasmic reticulum)
   Genes: Acsl4 or Acsbg1 or Acsl3 or Acsbg2 or Slc27a2 or Acsl1 or Acsl6 or Acsl5

984. Long-Chain-Fatty-Acid Coenzyme A Ligase
   CoA + atp c10h12n5o13p3 + octadecanoate (n-c18:0) <=> amp c10h12n5o7p + diphosphate + stearoyl-coa (n-c18:0coa)  (endoplasmic reticulum)
   Genes: Acsl4 or Acsbg1 or Acsl3 or Acsbg2 or Slc27a2 or Acsl1 or Acsl6 or Acsl5

985. fatty-acyl-CoA elongase (n-C20:0CoA)
   H+ + stearoyl-coa (n-c18:0coa) + malonyl-coa => co2 + CoA + 3-oxoicosanoyl-coa  (endoplasmic reticulum)
   Genes: Elovl7 or Elovl3

986. Hydroxysteroid 17-Beta Dehydrogenase 2 (n-C20:0CoA)
   H+ + NADPH + 3-oxoicosanoyl-coa <=> NADP+ + 3-hydroxyeicosanoyl-coa (4-)  (endoplasmic reticulum)
   Genes: Hsd17b12

987. Hydroxy-Acyl-CoA Dehydrogenase (n-C20:0CoA)
   3-hydroxyeicosanoyl-coa (4-) <=> h2o + trans-2-icosenoyl-CoA(4-)  (endoplasmic reticulum)
   Genes: Hacd3 or Hacd2 or Hacd1 or Hacd4

988. Trans-2,3-Enoyl-CoA Reductase (n-C20:0CoA)
   H+ + NADPH + trans-2-icosenoyl-CoA(4-) <=> NADP+ + arachidyl coenzyme a  (endoplasmic reticulum)
   Genes: Tecr or Tecrl

989. fatty-acyl-CoA elongase (n-C22:0CoA)
   H+ + arachidyl coenzyme a + malonyl-coa => co2 + CoA + 3-oxodocosanoyl-coa(4-)  (endoplasmic reticulum)
   Genes: Elovl1 or Elovl7 or Elovl3

990. Hydroxysteroid 17-Beta Dehydrogenase 2 (n-C22:0CoA)
   H+ + NADPH + 3-oxodocosanoyl-coa(4-) <=> NADP+ + 3-hydroxydocosanoyl-coa (4-)  (endoplasmic reticulum)
   Genes: Hsd17b12

991. Hydroxy-Acyl-CoA Dehydrogenase (n-C22:0CoA)
   3-hydroxydocosanoyl-coa (4-) <=> h2o + (2e)-docosenoyl coenzyme a  (endoplasmic reticulum)
   Genes: Hacd2 or Hacd1

992. Trans-2,3-Enoyl-CoA Reductase (n-C22:0CoA)
   H+ + NADPH + (2e)-docosenoyl coenzyme a <=> NADP+ + docosanoyl coenzyme a  (endoplasmic reticulum)
   Genes: Tecr or Tecrl

993. fatty-acyl-CoA elongase (n-C24:0CoA)
   H+ + docosanoyl coenzyme a + malonyl-coa => co2 + CoA + 3-oxotetracosanoyl-coa  (endoplasmic reticulum)
   Genes: Elovl1 or Elovl7 or Elovl3

994. Hydroxysteroid 17-Beta Dehydrogenase 2 (n-C24:0CoA)
   H+ + NADPH + 3-oxotetracosanoyl-coa <=> NADP+ + 3-hydroxytetracosanoyl-coa  (endoplasmic reticulum)
   Genes: Hsd17b12

995. Hydroxy-Acyl-CoA Dehydrogenase (n-C24:0CoA)
   3-hydroxytetracosanoyl-coa <=> h2o + (2e)-tetracosenoyl-coa  (endoplasmic reticulum)
   Genes: Hacd2 or Hacd1

996. Trans-2,3-Enoyl-CoA Reductase (n-C24:0CoA)
   H+ + NADPH + (2e)-tetracosenoyl-coa <=> NADP+ + Lignoceroyl coenzyme A  (endoplasmic reticulum)
   Genes: Tecr or Tecrl

997. fatty-acyl-CoA elongase (n-C26:0CoA)
   H+ + Lignoceroyl coenzyme A + malonyl-coa => co2 + CoA + 3 oxohexacosyl coa  (endoplasmic reticulum)
   Genes: Elovl1

998. Hydroxysteroid 17-Beta Dehydrogenase 2 (n-C26:0CoA)
   H+ + NADPH + 3 oxohexacosyl coa <=> NADP+ + 3-hydroxyhexacosanoyl coa  (endoplasmic reticulum)
   Genes: Hsd17b12

999. Hydroxy-Acyl-CoA Dehydrogenase (n-C26:0CoA)
   3-hydroxyhexacosanoyl coa <=> h2o + trans-2,3-dehydrohexacosanoyl-coa  (endoplasmic reticulum)
   Genes: Hacd2 or Hacd1

1000. Trans-2,3-Enoyl-CoA Reductase (n-C26:0CoA)
   5 H+ + NADPH + trans-2,3-dehydrohexacosanoyl-coa <=> NADP+ + hexacosanoyl coa n c260coa c47h82n7o17p3s  (endoplasmic reticulum)
   Genes: Tecr or Tecrl

1001. Long-Chain-Fatty-Acid Coenzyme A Ligase
   CoA + Hexacosanoic acid + atp c10h12n5o13p3 <=> amp c10h12n5o7p + hexacosanoyl coa n c260coa c47h82n7o17p3s + diphosphate  (endoplasmic reticulum)
   Genes: Acsl4 or Acsbg1 or Acsl3 or Acsbg2 or Slc27a2 or Acsl1 or Acsl6 or Acsl5

1002. Long-Chain-Fatty-Acid Coenzyme A Ligase
   CoA + lignocerate + atp c10h12n5o13p3 <=> amp c10h12n5o7p + Lignoceroyl coenzyme A + diphosphate  (endoplasmic reticulum)
   Genes: Acsl4 or Acsbg1 or Acsl3 or Acsbg2 or Slc27a2 or Acsl1 or Acsl6 or Acsl5

1003. Long-Chain-Fatty-Acid Coenzyme A Ligase
   CoA + docosanoic acid + atp c10h12n5o13p3 <=> amp c10h12n5o7p + docosanoyl coenzyme a + diphosphate  (endoplasmic reticulum)
   Genes: Acsl4 or Acsbg1 or Acsl3 or Acsbg2 or Slc27a2 or Acsl1 or Acsl6 or Acsl5

1004. Long-Chain-Fatty-Acid Coenzyme A Ligase
   CoA + arachidic acid + atp c10h12n5o13p3 <=> amp c10h12n5o7p + arachidyl coenzyme a + diphosphate  (endoplasmic reticulum)
   Genes: Acsl4 or Acsbg1 or Acsl3 or Acsbg2 or Slc27a2 or Acsl1 or Acsl6 or Acsl5

1005. Trans-2,3-Enoyl-CoA Reductase (n-C18:0CoA)
   H+ + NADPH + trans-octadec-2-enoyl-coa <=> NADP+ + stearoyl-coa (n-c18:0coa)  (endoplasmic reticulum)
   Genes: Tecr or Tecrl

1006. Long-Chain-Fatty-Acid Coenzyme A Ligase
   CoA + elaidic acid + atp c10h12n5o13p3 <=> amp c10h12n5o7p + 9e-octadecenoic acid + diphosphate  (endoplasmic reticulum)
   Genes: Acsl4 or Acsbg1 or Acsl3 or Acsbg2 or Slc27a2 or Acsl1 or Acsl6 or Acsl5

1007. Long-Chain-Fatty-Acid Coenzyme A Ligase
   CoA + 13z-octadecenoic acid + atp c10h12n5o13p3 <=> amp c10h12n5o7p + 13z-octadecenoyl coenzyme a + diphosphate  (endoplasmic reticulum)
   Genes: Acsl4 or Acsbg1 or Acsl3 or Acsbg2 or Slc27a2 or Acsl1 or Acsl6 or Acsl5

1008. Long-Chain-Fatty-Acid Coenzyme A Ligase
   CoA + vaccenic acid + atp c10h12n5o13p3 <=> amp c10h12n5o7p + cis-vaccenoyl CoA + diphosphate  (endoplasmic reticulum)
   Genes: Acsl4 or Acsbg1 or Acsl3 or Acsbg2 or Slc27a2 or Acsl1 or Acsl6 or Acsl5

1009. Trans-2,3-Enoyl-CoA Reductase (n-C18:1CoA)
   H+ + NADPH + (2E,9Z)-octadecadienoyl-CoA(4-) <=> NADP+ + cis-vaccenoyl CoA  (endoplasmic reticulum)
   Genes: Tecr or Tecrl

1010. Long-Chain-Fatty-Acid Coenzyme A Ligase
   CoA + linoelaidic acid (all trans c18:2) + atp c10h12n5o13p3 <=> amp c10h12n5o7p + 6Z,9Z-octadecadienoyl-CoA + diphosphate  (endoplasmic reticulum)
   Genes: Acsl4 or Acsbg1 or Acsl3 or Acsbg2 or Slc27a2 or Acsl1 or Acsl6 or Acsl5

1011. Long-Chain-Fatty-Acid Coenzyme A Ligase
   CoA + nonadecanoic acid + atp c10h12n5o13p3 <=> amp c10h12n5o7p + nonadecanoyl coenzyme a + diphosphate  (endoplasmic reticulum)
   Genes: Acsl4 or Acsbg1 or Acsl3 or Acsbg2 or Slc27a2 or Acsl1 or Acsl6 or Acsl5

1012. Long-Chain-Fatty-Acid Coenzyme A Ligase
   CoA + 11-cis-eicosenoate + atp c10h12n5o13p3 <=> amp c10h12n5o7p + 11-cis-eicosenoyl-coa + diphosphate  (endoplasmic reticulum)
   Genes: Acsl4 or Acsbg1 or Acsl3 or Acsbg2 or Slc27a2 or Acsl1 or Acsl6 or Acsl5

1013. RE3225
   H+ + 11-cis-eicosenoyl-coa + malonyl-coa => co2 + CoA + 3-oxo-13cis-docosenoyl-coa  (endoplasmic reticulum)
   Genes: Elovl1 or Elovl2 or Elovl3 or Elovl4 or Elovl5 or LOC100763438 or Elovl7

1014. RE3230
   H+ + NADPH + 3-oxo-13cis-docosenoyl-coa <=> NADP+ + 3(s)-hydroxy-13cis-docosenoyl-coa  (endoplasmic reticulum)

1015. Hydroxy-Acyl-CoA Dehydrogenase (n-C22:1CoA)
   3(s)-hydroxy-13cis-docosenoyl-coa <=> h2o + trans,cis-2,13-docosadienoyl-coa  (endoplasmic reticulum)
   Genes: Ehhadh

1016. RE3232
   H+ + NADPH + trans,cis-2,13-docosadienoyl-coa <=> NADP+ + Docosenoyl-CoA  (endoplasmic reticulum)
   Genes: Tecr

1017. fatty-acyl-CoA elongase (n-C24:1CoA)
   H+ + Docosenoyl-CoA + malonyl-coa => co2 + CoA + 3-oxo-docosa-7,10,13,16-all-cis-tetraenoyl-coa  (endoplasmic reticulum)
   Genes: Elovl1

1018. Hydroxysteroid 17-Beta Dehydrogenase 2 (n-C24:1CoA)
   H+ + NADPH + 3-oxo-docosa-7,10,13,16-all-cis-tetraenoyl-coa <=> NADP+ + (3R,15Z)-3-hydroxytetracosenoyl-CoA(4-)  (endoplasmic reticulum)
   Genes: Hsd17b12

1019. Hydroxy-Acyl-CoA Dehydrogenase (n-C24:1CoA)
   (3R,15Z)-3-hydroxytetracosenoyl-CoA(4-) <=> h2o + trans,cis-2,15-tetracosadienoyl-coa  (endoplasmic reticulum)
   Genes: Hacd3 or Hacd2 or Hacd1 or Hacd4

1020. RE3236
   H+ + NADPH + trans,cis-2,15-tetracosadienoyl-coa <=> NADP+ + nervonyl coenzyme a  (endoplasmic reticulum)
   Genes: Tecr

1021. Long-Chain-Fatty-Acid Coenzyme A Ligase
   CoA + nervonic acid + atp c10h12n5o13p3 <=> amp c10h12n5o7p + nervonyl coenzyme a + diphosphate  (endoplasmic reticulum)
   Genes: Acsl4 or Acsbg1 or Acsl3 or Acsbg2 or Slc27a2 or Acsl1 or Acsl6 or Acsl5

1022. Long-Chain-Fatty-Acid Coenzyme A Ligase
   CoA + 13-docosenoate + atp c10h12n5o13p3 <=> amp c10h12n5o7p + Docosenoyl-CoA + diphosphate  (endoplasmic reticulum)
   Genes: Acsl4 or Acsbg1 or Acsl3 or Acsbg2 or Slc27a2 or Acsl1 or Acsl6 or Acsl5

1023. RE3226
   H+ + Docosenoyl-CoA + malonyl-coa => co2 + CoA + 3-oxo-cis-15-tetracosaenoyl-coa  (endoplasmic reticulum)
   Genes: Elovl1 or Elovl2 or Elovl3 or Elovl4 or Elovl5 or LOC100763438 or Elovl7

1024. RE3234
   H+ + NADPH + 3-oxo-cis-15-tetracosaenoyl-coa <=> NADP+ + 3(s)-hydroxy-cis-15-tetracosaenoyl-coa  (endoplasmic reticulum)

1025. Hydroxy-Acyl-CoA Dehydrogenase (n-C22:4CoA)
   3(s)-hydroxy-cis-15-tetracosaenoyl-coa <=> h2o + 2e,7z,10z,13z,16z-docosapentaenoyl-coa  (endoplasmic reticulum)
   Genes: Hacd3 or Hacd2 or Hacd1 or Hacd4

1026. RE3153R
   3(s)-hydroxy-docosa-7,10,13,16-all-cis-tetraenoyl-coa <=> h2o + 2e,7z,10z,13z,16z-docosapentaenoyl-coa  (endoplasmic reticulum)
   Genes: Ehhadh

1027. Trans-2,3-Enoyl-CoA Reductase (n-C22:4CoA)
   H+ + NADPH + 2e,7z,10z,13z,16z-docosapentaenoyl-coa <=> NADP+ + adrenyl coenzyme a  (endoplasmic reticulum)
   Genes: Tecr or Tecrl

1028. fatty-acyl-CoA elongase (n-C24:4CoA)
   H+ + adrenyl coenzyme a + malonyl-coa => co2 + CoA + 3-oxo-tetracosa-9,12,15,18-all-cis-tetraenoyl-coa  (endoplasmic reticulum)
   Genes: Elovl1 or Elovl7 or Elovl5 or Elovl4 or Elovl3 or Elovl2 or LOC100763438

1029. Hydroxysteroid 17-Beta Dehydrogenase 2 (n-C24:4CoA)
   H+ + NADPH + 3-oxo-tetracosa-9,12,15,18-all-cis-tetraenoyl-coa <=> NADP+ + 3(s)-hydroxy-tetracosa-12,15,18,21-all-cis-tetraenoyl-coa  (endoplasmic reticulum)

1030. Hydroxy-Acyl-CoA Dehydrogenase (n-C24:4CoA)
   3(s)-hydroxy-tetracosa-12,15,18,21-all-cis-tetraenoyl-coa <=> h2o + 2-trans-9,12,15,18-all-cis-tetracosapentaenoyl-coa  (endoplasmic reticulum)
   Genes: Ehhadh

1031. Trans-2,3-Enoyl-CoA Reductase (n-C24:4CoA)
   H+ + NADPH + 2-trans-9,12,15,18-all-cis-tetracosapentaenoyl-coa <=> NADP+ + tetracosatetraenoyl coenzyme a  (endoplasmic reticulum)
   Genes: Tecr or Tecrl

1032. fatty acyl-CoA desaturase (n-C24:4CoA -> n-C24:5CoA)
   o2 + 2 H+ + tetracosatetraenoyl coenzyme a + 2 ferrocytochrome b5 => 2 h2o + tetracosapentaenoyl coenzyme a, n-6 + 2 ferricytochrome b5  (endoplasmic reticulum)
   Genes: Fads2 or Fads3

1033. Long-Chain-Fatty-Acid- Coenzyme A Ligase
   CoA + 6z,9z,12z,15z,18z-tetracosapentaenoic acid + atp c10h12n5o13p3 <=> amp c10h12n5o7p + tetracosapentaenoyl coenzyme a, n-6 + diphosphate  (endoplasmic reticulum)
   Genes: Slc27a2 or Acsl4 or Acsl3 or Acsl1 or Acsl5 or Acsl6

1034. Long-Chain-Fatty-Acid Coenzyme A Ligase
   CoA + 9z,12z,15z,18z-tetracosatetraenoic acid + atp c10h12n5o13p3 <=> amp c10h12n5o7p + tetracosatetraenoyl coenzyme a + diphosphate  (endoplasmic reticulum)
   Genes: Acsl4 or Acsbg1 or Acsl3 or Acsbg2 or Slc27a2 or Acsl1 or Acsl6 or Acsl5

1035. RE3175R
   H+ + NADPH + 3-oxo-tetracosa-12,15,18,21-all-cis-tetraenoyl-coa <=> NADP+ + 3(s)-hydroxy-tetracosa-12,15,18,21-all-cis-tetraenoyl-coa  (endoplasmic reticulum)
   Genes: Tecr

1036. RE3176
   3(s)-hydroxy-tetracosa-12,15,18,21-all-cis-tetraenoyl-coa <=> h2o + trans,cis,cis,cis,cis-2,12,15,18,21-tetracosapentaenoyl-coa  (endoplasmic reticulum)
   Genes: Ehhadh

1037. RE3173
   H+ + NADPH + trans,cis,cis,cis,cis-2,12,15,18,21-tetracosapentaenoyl-coa <=> NADP+ + all-cis-12,15,18,21-tetracosatetraenoyl-coa  (endoplasmic reticulum)
   Genes: Tecr

1038. Long-Chain-Fatty-Acid Coenzyme A Ligase
   CoA + adrenic acid + atp c10h12n5o13p3 <=> amp c10h12n5o7p + adrenyl coenzyme a + diphosphate  (endoplasmic reticulum)
   Genes: Acsl4 or Acsbg1 or Acsl3 or Acsbg2 or Slc27a2 or Acsl1 or Acsl6 or Acsl5

1039. RE3229
   H+ + NADPH + trans,cis-2,11-eicosadienoyl-coa <=> NADP+ + 11-cis-eicosenoyl-coa  (endoplasmic reticulum)
   Genes: Tecr

1040. Long-Chain-Fatty-Acid Coenzyme A Ligase
   CoA + 13z-eicosenoic acid + atp c10h12n5o13p3 <=> amp c10h12n5o7p + 13z-eicosenoyl coenzyme a + diphosphate  (endoplasmic reticulum)
   Genes: Acsl4 or Acsbg1 or Acsl3 or Acsbg2 or Slc27a2 or Acsl1 or Acsl6 or Acsl5

1041. Long-Chain-Fatty-Acid Coenzyme A Ligase
   CoA + 9z-eicosenoic acid + atp c10h12n5o13p3 <=> amp c10h12n5o7p + 9z-eicosenoyl coenzyme a + diphosphate  (endoplasmic reticulum)
   Genes: Acsl4 or Acsbg1 or Acsl3 or Acsbg2 or Slc27a2 or Acsl1 or Acsl6 or Acsl5

1042. Long-Chain-Fatty-Acid Coenzyme A Ligase
   CoA + 8z,11z-eicosadienoic acid + atp c10h12n5o13p3 <=> amp c10h12n5o7p + 8z,11z-eicosadienoyl coenzyme a + diphosphate  (endoplasmic reticulum)
   Genes: Acsl4 or Acsbg1 or Acsl3 or Acsbg2 or Slc27a2 or Acsl1 or Acsl6 or Acsl5

1043. Long-Chain-Fatty-Acid Coenzyme A Ligase
   CoA + 5z,8z,11z-eicosatrienoic acid + atp c10h12n5o13p3 <=> H+ + amp c10h12n5o7p + 5z,8z,11z-eicosatrienoyl coenzyme a + diphosphate  (endoplasmic reticulum)
   Genes: Acsl4 or Acsbg1 or Acsl3 or Acsbg2 or Slc27a2 or Acsl1 or Acsl6 or Acsl5

1044. Long-Chain-Fatty-Acid Coenzyme A Ligase
   CoA + heneicosanoic acid + atp c10h12n5o13p3 <=> amp c10h12n5o7p + heneicosanoyl coenzyme a + diphosphate  (endoplasmic reticulum)
   Genes: Acsl4 or Acsbg1 or Acsl3 or Acsbg2 or Slc27a2 or Acsl1 or Acsl6 or Acsl5

1045. Long-Chain-Fatty-Acid Coenzyme A Ligase
   CoA + 11z-docosenoic acid + atp c10h12n5o13p3 <=> amp c10h12n5o7p + 11z-docosenoyl coenzyme a + diphosphate  (endoplasmic reticulum)
   Genes: Acsl4 or Acsbg1 or Acsl3 or Acsbg2 or Slc27a2 or Acsl1 or Acsl6 or Acsl5

1046. Long-Chain-Fatty-Acid Coenzyme A Ligase
   CoA + tricosanoic acid + atp c10h12n5o13p3 <=> amp c10h12n5o7p + tricosanoyl coenzyme a + diphosphate  (endoplasmic reticulum)
   Genes: Acsl4 or Acsbg1 or Acsl3 or Acsbg2 or Slc27a2 or Acsl1 or Acsl6 or Acsl5

1047. Long-Chain-Fatty-Acid Coenzyme A Ligase
   CoA + 17z-hexacosenoic acid + atp c10h12n5o13p3 <=> amp c10h12n5o7p + 17z-hexacosenoyl coenzyme a + diphosphate  (endoplasmic reticulum)
   Genes: Acsl4 or Acsbg1 or Acsl3 or Acsbg2 or Slc27a2 or Acsl1 or Acsl6 or Acsl5

1048. Long-Chain-Fatty-Acid Coenzyme A Ligase
   CoA + stearidonic acid c18:4, n-3 + atp c10h12n5o13p3 <=> amp c10h12n5o7p + stearidonyl coenzyme a + diphosphate  (endoplasmic reticulum)
   Genes: Acsl4 or Acsbg1 or Acsl3 or Acsbg2 or Slc27a2 or Acsl1 or Acsl6 or Acsl5

1049. fatty-acyl-CoA elongase (n-C20:4CoA)
   H+ + stearidonyl coenzyme a + malonyl-coa => co2 + CoA + 3-oxo-eicosa-8,11,14,17-all-cis-tetraenoyl-coa  (endoplasmic reticulum)
   Genes: Elovl5

1050. Hydroxysteroid 17-Beta Dehydrogenase 2 (n-C20:4CoA)
   H+ + NADPH + 3-oxo-eicosa-8,11,14,17-all-cis-tetraenoyl-coa <=> NADP+ + 3(s)-hydroxy-all-cis-8,11,14,17-eicosatetraenoyl-coa  (endoplasmic reticulum)
   Genes: Hsd17b12

1051. Hydroxy-Acyl-CoA Dehydrogenase (n-C20:4CoA)
   3(s)-hydroxy-all-cis-8,11,14,17-eicosatetraenoyl-coa <=> h2o + eicosa-2e,8z,11z,14z,17z-pentaenoyl-coa  (endoplasmic reticulum)
   Genes: Hacd3 or Hacd2 or Hacd1 or Hacd4

1052. RE3106R
   H+ + NADPH + eicosa-2e,8z,11z,14z,17z-pentaenoyl-coa <=> NADP+ + eicosatetranoyl coenzyme a  (endoplasmic reticulum)
   Genes: Tecr

1053. fatty acyl-CoA desaturase (n-C20:4CoA -> n-C20:5CoA)
   o2 + 2 H+ + eicosatetranoyl coenzyme a + 2 ferrocytochrome b5 => 2 h2o + timnodonyl coenzyme a + 2 ferricytochrome b5  (endoplasmic reticulum)
   Genes: LOC100773095

1054. fatty-acyl-CoA elongase (n-C22:5CoA)
   H+ + timnodonyl coenzyme a + malonyl-coa => co2 + CoA + 3-oxo-docosa-7,10,13,16,19-all-cis-pentaenoyl-coa  (endoplasmic reticulum)
   Genes: Elovl5 or Elovl2

1055. Hydroxysteroid 17-Beta Dehydrogenase 2 (n-C22:5CoA)
   H+ + NADPH + 3-oxo-docosa-7,10,13,16,19-all-cis-pentaenoyl-coa <=> NADP+ + 3(s)-hydroxy-docosa-7,10,13,16,19-all-cis-pentaenoyl-coa  (endoplasmic reticulum)
   Genes: Hsd17b12

1056. Hydroxy-Acyl-CoA Dehydrogenase (n-C22:5CoA)
   3(s)-hydroxy-docosa-7,10,13,16,19-all-cis-pentaenoyl-coa <=> h2o + 2-trans-7,10,13,16,19-all-cis-docosahexaenoyl-coa  (endoplasmic reticulum)
   Genes: Hacd3 or Hacd2 or Hacd1 or Hacd4

1057. RE3119R
   H+ + NADPH + 2-trans-7,10,13,16,19-all-cis-docosahexaenoyl-coa <=> NADP+ + clupanodonyl coa  (endoplasmic reticulum)
   Genes: Tecr

1058. fatty-acyl-CoA elongase (n-C24:5CoA)
   H+ + clupanodonyl coa + malonyl-coa => co2 + CoA + 3-oxo-(9z,12z,15z,18z,21z)-tetracosapentaenoyl-coa  (endoplasmic reticulum)
   Genes: Elovl2

1059. Hydroxysteroid 17-Beta Dehydrogenase 2 (n-C24:5CoA)
   H+ + NADPH + 3-oxo-(9z,12z,15z,18z,21z)-tetracosapentaenoyl-coa <=> NADP+ + 3r-hydroxy-(9z,12z,15z,18z,21z)-tetracosapentaenoyl-coa  (endoplasmic reticulum)
   Genes: Hsd17b12

1060. Hydroxy-Acyl-CoA Dehydrogenase (n-C24:5CoA)
   3r-hydroxy-(9z,12z,15z,18z,21z)-tetracosapentaenoyl-coa <=> h2o + (2e,9z,12z,15z,18z,21z)-tetracosahexaenoyl-coa  (endoplasmic reticulum)
   Genes: Hacd3 or Hacd2 or Hacd1 or Hacd4

1061. Trans-2,3-Enoyl-CoA Reductase (n-C24:5CoA)
   H+ + NADPH + (2e,9z,12z,15z,18z,21z)-tetracosahexaenoyl-coa <=> NADP+ + tetracosapentaenoyl coenzyme a, n-3  (endoplasmic reticulum)
   Genes: Tecr or Tecrl

1062. fatty acyl-CoA desaturase (n-C24:5CoA -> n-C24:6CoA)
   o2 + 2 H+ + tetracosapentaenoyl coenzyme a, n-3 + 2 ferrocytochrome b5 => 2 h2o + tetracosahexaenoyl coenzyme a + 2 ferricytochrome b5  (endoplasmic reticulum)
   Genes: Fads2 or Fads3

1063. Long-Chain-Fatty-Acid- Coenzyme A Ligase
   CoA + 6z,9z,12z,15z,18z,21z-tetracosahexaenoic acid + atp c10h12n5o13p3 <=> amp c10h12n5o7p + tetracosahexaenoyl coenzyme a + diphosphate  (endoplasmic reticulum)
   Genes: Slc27a2 or Acsl4 or Acsl3 or Acsl1 or Acsl5 or Acsl6

1064. Long-Chain-Fatty-Acid Coenzyme A Ligase
   CoA + 9z,12z,15z,18z,21z-tetracosapentaenoic acid + atp c10h12n5o13p3 <=> amp c10h12n5o7p + tetracosapentaenoyl coenzyme a, n-3 + diphosphate  (endoplasmic reticulum)
   Genes: Acsl4 or Acsbg1 or Acsl3 or Acsbg2 or Slc27a2 or Acsl1 or Acsl6 or Acsl5

1065. Long-Chain-Fatty-Acid Coenzyme A Ligase
   CoA + docosapentaenoic acid + atp c10h12n5o13p3 <=> amp c10h12n5o7p + clupanodonyl coa + diphosphate  (endoplasmic reticulum)
   Genes: Acsl4 or Acsbg1 or Acsl3 or Acsbg2 or Slc27a2 or Acsl1 or Acsl6 or Acsl5

1066. Long-Chain-Fatty-Acid- Coenzyme A Ligase
   CoA + 5,8,11,14,17-eicosapentenoic acid + atp c10h12n5o13p3 <=> amp c10h12n5o7p + timnodonyl coenzyme a + diphosphate  (endoplasmic reticulum)
   Genes: Acsl3

1067. Long-Chain-Fatty-Acid Coenzyme A Ligase
   CoA + omega-3-arachidonic acid + atp c10h12n5o13p3 <=> amp c10h12n5o7p + eicosatetranoyl coenzyme a + diphosphate  (endoplasmic reticulum)
   Genes: Acsl4 or Acsbg1 or Acsl3 or Acsbg2 or Slc27a2 or Acsl1 or Acsl6 or Acsl5

1068. RE3170R
   H+ + eicosatetranoyl coenzyme a + malonyl-coa => co2 + CoA + 3-oxo-docosa-10,13,16,19-all-cis-tetraenoyl coenzyme a  (endoplasmic reticulum)
   Genes: Elovl1 or Elovl2 or Elovl3 or Elovl4 or Elovl5 or LOC100763438 or Elovl7

1069. RE3171R
   H+ + NADPH + 3-oxo-docosa-10,13,16,19-all-cis-tetraenoyl coenzyme a <=> NADP+ + 3(s)-hydroxy-docosa-10,13,16,19-all-cis-tetraenoyl coenzyme a  (endoplasmic reticulum)
   Genes: Tecr

1070. RE3172R
   3(s)-hydroxy-docosa-10,13,16,19-all-cis-tetraenoyl coenzyme a <=> h2o + trans,cis,cis,cis,cis-2,10,13,16,19-docosapentaenoyl coenzyme a  (endoplasmic reticulum)
   Genes: Ehhadh

1071. RE3169R
   H+ + NADPH + trans,cis,cis,cis,cis-2,10,13,16,19-docosapentaenoyl coenzyme a <=> NADP+ + 10z,13z,16z,19z-docosatetraenoyl coenzyme a  (endoplasmic reticulum)
   Genes: Tecr

1072. RE3174R
   H+ + 10z,13z,16z,19z-docosatetraenoyl coenzyme a + malonyl-coa => co2 + CoA + 3-oxo-tetracosa-12,15,18,21-all-cis-tetraenoyl-coa  (endoplasmic reticulum)
   Genes: Elovl1 or Elovl2 or Elovl3 or Elovl4 or Elovl5 or LOC100763438 or Elovl7

1073. Long-Chain-Fatty-Acid Coenzyme A Ligase
   CoA + cervonic acid, c22:6 n-3 + atp c10h12n5o13p3 <=> amp c10h12n5o7p + cervonyl coenzyme a + diphosphate  (endoplasmic reticulum)
   Genes: Acsl4 or Acsbg1 or Acsl3 or Acsbg2 or Slc27a2 or Acsl1 or Acsl6 or Acsl5

1074. Long-Chain-Fatty-Acid Coenzyme A Ligase
   CoA + 11z,14z,17z-eicosatrienoic acid + atp c10h12n5o13p3 <=> amp c10h12n5o7p + 11z,14z,17z-eicosatrienoyl coenzyme a + diphosphate  (endoplasmic reticulum)
   Genes: Acsl4 or Acsbg1 or Acsl3 or Acsbg2 or Slc27a2 or Acsl1 or Acsl6 or Acsl5

1075. Long-Chain-Fatty-Acid Coenzyme A Ligase
   CoA + 13z,16z,19z-docosatrienoic acid + atp c10h12n5o13p3 <=> amp c10h12n5o7p + 13z,16z,19z-docosatrienoyl coenzyme a + diphosphate  (endoplasmic reticulum)
   Genes: Acsl4 or Acsbg1 or Acsl3 or Acsbg2 or Slc27a2 or Acsl1 or Acsl6 or Acsl5

1076. Long-Chain-Fatty-Acid Coenzyme A Ligase
   CoA + dihomo-gamma-linolenic acid (n-6) + atp c10h12n5o13p3 <=> amp c10h12n5o7p + dihomo-gamma-linolenyl coenzyme a + diphosphate  (endoplasmic reticulum)
   Genes: Acsl4 or Acsbg1 or Acsl3 or Acsbg2 or Slc27a2 or Acsl1 or Acsl6 or Acsl5

1077. RE3104
   H+ + NADPH + (2E,8Z,11Z,14Z)-icosatetraenoyl-CoA(4-) <=> NADP+ + dihomo-gamma-linolenyl coenzyme a  (endoplasmic reticulum)
   Genes: Tecr

1078. RE3165R
   H+ + dihomo-gamma-linolenyl coenzyme a + malonyl-coa => co2 + CoA + 3-oxo-docosa-cis,cis,cis-10,13,16-trienoyl coenzyme a  (endoplasmic reticulum)
   Genes: Elovl1 or Elovl2 or Elovl3 or Elovl4 or Elovl5 or LOC100763438 or Elovl7

1079. RE3166R
   H+ + NADPH + 3-oxo-docosa-cis,cis,cis-10,13,16-trienoyl coenzyme a <=> NADP+ + 3(s)-hydroxy-10,13,16-all-cis-docosatrienoyl coenzyme a  (endoplasmic reticulum)
   Genes: Tecr

1080. RE3167R
   3(s)-hydroxy-10,13,16-all-cis-docosatrienoyl coenzyme a <=> h2o + trans,cis,cis,cis-2,10,13,16-docosatetraenoyl coenzyme a  (endoplasmic reticulum)
   Genes: Ehhadh

1081. RE3168R
   H+ + NADPH + trans,cis,cis,cis-2,10,13,16-docosatetraenoyl coenzyme a <=> NADP+ + 10z,13z,16z-docosatrienoyl coenzyme a  (endoplasmic reticulum)
   Genes: Tecr

1082. Long-Chain-Fatty-Acid Coenzyme A Ligase
   CoA + (4z,7z,10z,13z,16z)-docosa-4,7,10,13,16-pentaenoic acid + atp c10h12n5o13p3 <=> amp c10h12n5o7p + docosa-4,7,10,13,16-pentaenoyl coenzyme a + diphosphate  (endoplasmic reticulum)
   Genes: Acsl4 or Acsbg1 or Acsl3 or Acsbg2 or Slc27a2 or Acsl1 or Acsl6 or Acsl5

1083. Long-Chain-Fatty-Acid Coenzyme A Ligase
   CoA + 11z,14z-eicosadienoic acid + atp c10h12n5o13p3 <=> amp c10h12n5o7p + (11z,14z)-icosadienoyl coenzyme a + diphosphate  (endoplasmic reticulum)
   Genes: Acsl4 or Acsbg1 or Acsl3 or Acsbg2 or Slc27a2 or Acsl1 or Acsl6 or Acsl5

1084. RE3164R
   H+ + NADPH + trans,cis,cis-2,11,14-eicosatrienoyl coenzyme a <=> NADP+ + (11z,14z)-icosadienoyl coenzyme a  (endoplasmic reticulum)
   Genes: Tecr

1085. Long-Chain-Fatty-Acid Coenzyme A Ligase
   CoA + 13z,16z-docosadienoic acid + atp c10h12n5o13p3 <=> amp c10h12n5o7p + 13z,16z-docosadienoyl coenzyme a + diphosphate  (endoplasmic reticulum)
   Genes: Acsl4 or Acsbg1 or Acsl3 or Acsbg2 or Slc27a2 or Acsl1 or Acsl6 or Acsl5

1086. Acyl Coenzyme A Oxidase
   o2 + hexacosanoyl coa n c260coa c47h82n7o17p3s => hydrogen peroxide + (2e)-hexacosenoyl coenzyme a  (peroxisome)
   Genes: Acox3 or Acox1

1087. Enoyl Coenzyme A Hydratase
   h2o + (2e)-hexacosenoyl coenzyme a => 3-hydroxyhexacosanoyl coenzyme a  (peroxisome)
   Genes: Ehhadh

1088. 3-Hydroxyacyl Coenzyme A Dehydrogenase
   NAD+ + 3-hydroxyhexacosanoyl coenzyme a => H+ + NADH + 3 oxohexacosyl coa c47h80n7o18p3s  (peroxisome)
   Genes: Ehhadh or Hsd17b4

1089. acetyl-CoA acyltransferase (tetracosanoyl-CoA), peroxisomal
   CoA + 3 oxohexacosyl coa c47h80n7o18p3s => acetyl-coa + Lignoceroyl coenzyme A  (peroxisome)
   Genes: LOC100754813 or LOC100753943

1090. Medium-Chain Acyl Coenzyme A Dehydrogenase
   FAD + docosanoyl coenzyme a => FADH2 + (2e)-docosenoyl coenzyme a  (mitochondrion)
   Genes: Acadvl or Acadl or Acadm or Acad9

1091. Enoyl Coenzyme A Hydratase
   h2o + (2e)-docosenoyl coenzyme a => 3-hydroxydocosanoyl coenzyme a  (mitochondrion)
   Genes: Hadha or Echs1

1092. 3-Hydroxyacyl Coenzyme A Dehydrogenase
   NAD+ + 3-hydroxydocosanoyl coenzyme a => H+ + NADH + 3-oxodocosanoyl coenzyme a  (mitochondrion)
   Genes: Hsd17b10 or Hadha or Hadh

1093. Acetyl Coenzyme A C-Acyltransferase
   CoA + 3-oxodocosanoyl coenzyme a => acetyl-coa + arachidyl coenzyme a  (mitochondrion)
   Genes: Hadha or Hadhb or Acaa2

1094. Medium-Chain Acyl Coenzyme A Dehydrogenase
   FAD + heneicosanoyl coenzyme a => FADH2 + (2e)-heneicosenoyl coenzyme a  (mitochondrion)
   Genes: Acadvl or Acadl or Acadm or Acad9

1095. Enoyl Coenzyme A Hydratase
   h2o + (2e)-heneicosenoyl coenzyme a => 3-hydroxyheneicosanoyl coenzyme a  (mitochondrion)
   Genes: Hadha or Echs1

1096. 3-Hydroxyacyl Coenzyme A Dehydrogenase
   NAD+ + 3-hydroxyheneicosanoyl coenzyme a => H+ + NADH + 3-oxoheneicosanoyl coenzyme a  (mitochondrion)
   Genes: Hsd17b10 or Hadha or Hadh

1097. Acetyl Coenzyme A C-Acyltransferase
   CoA + 3-oxoheneicosanoyl coenzyme a => acetyl-coa + nonadecanoyl coenzyme a  (mitochondrion)
   Genes: Hadha or Hadhb or Acaa2

1098. Medium-Chain Acyl Coenzyme A Dehydrogenase
   FAD + nonadecanoyl coenzyme a => FADH2 + (2e)-nonadecenoyl coenzyme a  (mitochondrion)
   Genes: Acadvl or Acadl or Acadm or Acad9

1099. Enoyl Coenzyme A Hydratase
   h2o + (2e)-nonadecenoyl coenzyme a => 3-hydroxynonadecanoyl coenzyme a  (mitochondrion)
   Genes: Hadha or Echs1

1100. 3-Hydroxyacyl Coenzyme A Dehydrogenase
   NAD+ + 3-hydroxynonadecanoyl coenzyme a => H+ + NADH + 3-oxononadecanoyl coenzyme a  (mitochondrion)
   Genes: Hsd17b10 or Hadha or Hadh

1101. Acetyl Coenzyme A C-Acyltransferase
   CoA + 3-oxononadecanoyl coenzyme a => acetyl-coa + heptadecanoyl coa  (mitochondrion)
   Genes: Hadha or Hadhb or Acaa2

1102. Medium-Chain Acyl Coenzyme A Dehydrogenase
   FAD + Docosenoyl-CoA => FADH2 + trans,cis-2,13-docosadienoyl coenzyme a  (mitochondrion)
   Genes: Acadvl or Acadl or Acadm or Acad9

1103. Enoyl Coenzyme A Hydratase
   h2o + trans,cis-2,13-docosadienoyl coenzyme a => 3(s)-hydroxy-13cis-docosenoyl coenzyme a  (mitochondrion)
   Genes: Hadha or Echs1

1104. 3-Hydroxyacyl Coenzyme A Dehydrogenase
   NAD+ + 3(s)-hydroxy-13cis-docosenoyl coenzyme a => H+ + NADH + 3-oxo-13cis-docosenoyl-coa  (mitochondrion)
   Genes: Hsd17b10 or Hadha or Hadh

1105. Acetyl Coenzyme A C-Acyltransferase
   CoA + 3-oxo-13cis-docosenoyl-coa => acetyl-coa + 11z-eicosenoyl coenzyme a  (mitochondrion)
   Genes: Hadha or Hadhb or Acaa2

1106. Medium-Chain Acyl Coenzyme A Dehydrogenase
   FAD + 11z-eicosenoyl coenzyme a => FADH2 + trans,cis-2,11-eicosadienoyl coenzyme a  (mitochondrion)
   Genes: Acadvl or Acadl or Acadm or Acad9

1107. Enoyl Coenzyme A Hydratase
   h2o + trans,cis-2,11-eicosadienoyl coenzyme a => 3(s)-hydroxy-11-cis-eicosenoyl coenzyme a  (mitochondrion)
   Genes: Hadha or Echs1

1108. 3-Hydroxyacyl Coenzyme A Dehydrogenase
   NAD+ + 3(s)-hydroxy-11-cis-eicosenoyl coenzyme a => H+ + NADH + (11Z)-3-oxoicosa-11-enoyl-CoA  (mitochondrion)
   Genes: Hsd17b10 or Hadha or Hadh

1109. Acetyl Coenzyme A C-Acyltransferase
   CoA + (11Z)-3-oxoicosa-11-enoyl-CoA => acetyl-coa + octadecenoyl-coa (n-c18:1coa)  (mitochondrion)
   Genes: Hadha or Hadhb or Acaa2

1110. Beta oxidation fatty acid
   h2o + CoA + NAD+ + FAD + octadecenoyl-coa (n-c18:1coa) => acetyl-coa + H+ + NADH + FADH2 + 7z-hexadecenoyl coenzyme a  (mitochondrion)
   Genes: (Acadl or Acadvl) and Hadha and Hadhb

1111. Long-Chain-Acyl Coenzyme A Dehydrogenase
   FAD + octadecenoyl-coa (n-c18:1coa) => FADH2 + (2E,9Z)-octadecadienoyl-CoA(4-)  (mitochondrion)
   Genes: Acadl or Acad9

1112. Medium-Chain Acyl Coenzyme A Dehydrogenase
   FAD + 13z-eicosenoyl coenzyme a => FADH2 + trans,cis-2,13-eicosadienoyl coenzyme a  (mitochondrion)
   Genes: Acadvl or Acadl or Acadm or Acad9

1113. Enoyl Coenzyme A Hydratase
   h2o + trans,cis-2,13-eicosadienoyl coenzyme a => 3(s)-hydroxy-13-cis-eicosenoyl coenzyme a  (mitochondrion)
   Genes: Hadha or Echs1

1114. 3-Hydroxyacyl Coenzyme A Dehydrogenase
   NAD+ + 3(s)-hydroxy-13-cis-eicosenoyl coenzyme a => H+ + NADH + (13Z)-3-oxoicosenoyl-CoA(4-)  (mitochondrion)
   Genes: Hsd17b10 or Hadha or Hadh

1115. Acetyl Coenzyme A C-Acyltransferase
   CoA + (13Z)-3-oxoicosenoyl-CoA(4-) => acetyl-coa + cis-vaccenoyl CoA  (mitochondrion)
   Genes: Hadha or Hadhb or Acaa2

1116. Acyl Coenzyme A Oxidase
   o2 + 17z-hexacosenoyl coenzyme a => hydrogen peroxide + trans,cis-2,17-hexacosadienoyl coenzyme a  (peroxisome)
   Genes: Acox3 or Acox1

1117. Enoyl Coenzyme A Hydratase
   h2o + trans,cis-2,17-hexacosadienoyl coenzyme a => 3(s)-hydroxy-hexacosenoyl coenzyme a  (peroxisome)
   Genes: Ehhadh

1118. 3-Hydroxyacyl Coenzyme A Dehydrogenase
   NAD+ + 3(s)-hydroxy-hexacosenoyl coenzyme a => H+ + NADH + 3-oxo-hexacosenoyl coenzyme a  (peroxisome)
   Genes: Ehhadh or Hsd17b4

Subsystem: FATTY ACID METABOLISM